One subsystem of Path2Models BMID000000141221, a genome-scale metabolic model of Pectobacterium carotovorum subsp. carotovorum (strain PC1): 12 reactions and 9 genes.
The model assigns no subsystems; reactions are grouped by the KEGG pathway of their KEGG reaction, so a group may be only a fragment of its pathway. Arrows are two-way because the pipeline did not curate directions.

- H(+) + ATP + flavin mononucleotide <=> diphosphate(3-) + FAD in the intracellular. ATP:FMN adenylyltransferase (EC 2.7.7.2), encoded by PC1_3654. KEGG R00161.
- 3 H2O + GTP <=> 2 H(+) + diphosphate(3-) + formate + 2,5-diamino-4-hydroxy-6-(5-phosphonatoribosylamino)pyrimidine(3-) in the intracellular. GTP 7,8-8,9-dihydrolase (diphosphate-forming) (EC 3.5.4.25), encoded by PC1_2371. KEGG R00425.
- H(+) + H2O + 2,5-diamino-4-hydroxy-6-(5-phosphonatoribosylamino)pyrimidine(3-) <=> NH4(+) + 5-amino-6-(5-phospho-D-ribosylamino)uracil in the intracellular. 2,5-Diamino-6-hydroxy-4-(5-phosphoribosylamino)-pyrimidine 2-aminohydrolase (EC 3.5.4.26), encoded by PC1_1025. KEGG R03459.
- H(+) + 5-amino-6-(5-phospho-D-ribosylamino)uracil + NADPH <=> 5-amino-6-(5-phospho-D-ribitylamino)uracil + NADP(+) in the intracellular. 5-amino-6-(5-phosphoribitylamino)uracil:NADP+ 1'-oxidoreductase (EC 1.1.1.193), encoded by PC1_1025. KEGG R03458.
- 2 H(+) + flavin mononucleotide + NADPH <=> FMNH2 + NADP(+) in the intracellular. FMNH2:NADP+ oxidoreductase (EC 1.5.1.-, 1.5.1.29, 1.5.1.38, 1.5.1.39), encoded by PC1_4046. KEGG R05706.
- 2 H(+) + NADH(2-) + flavin mononucleotide <=> FMNH2 + NAD(+) in the intracellular. FMNH2:NAD+ oxidoreductase (EC 1.5.1.-, 1.5.1.29, 1.5.1.39, 1.5.1.41, 1.5.1.42), encoded by PC1_4046. KEGG R05705.
- H(+) + 1-deoxy-L-glycero-tetrulose 4-phosphate + formate <=> D-ribulose 5-phosphate(2-) in the intracellular. D-ribulose 5-phosphate formate-lyase (L-3,4-dihydroxybutan-2-one 4-phosphate-forming) (EC 4.1.99.12), encoded by PC1_0781. KEGG R07281.
- H2O + flavin mononucleotide <=> riboflavin + phosphate in the intracellular. riboflavin-5-phosphate phosphohydrolase (acid optimum) (EC 3.1.3.-, 3.1.3.2), encoded by PC1_2902 or PC1_3998. KEGG R00548.
- H(+) + flavin mononucleotide + ADP <=> riboflavin + ATP in the intracellular. ATP:riboflavin 5'-phosphotransferase (EC 2.7.1.26), encoded by PC1_3654. KEGG R00549.
- H(+) + riboflavin + 5-amino-6-(D-ribitylamino)uracil <=> H(+) + 2 6,7-dimethyl-8-(1-D-ribityl)lumazine in the intracellular. 6,7-Dimethyl-8-(1-D-ribityl)lumazine:6,7-dimethyl-8-(1-D-ribityl)lumazine 2,3-butanediyltransferase (EC 2.5.1.9), encoded by PC1_2390. KEGG R00066.
- H(+) + 6,7-dimethyl-8-(1-D-ribityl)lumazine + 2 H2O + phosphate <=> H(+) + 1-deoxy-L-glycero-tetrulose 4-phosphate + 5-amino-6-(D-ribitylamino)uracil in the intracellular. 5-amino-6-(D-ribitylamino)uracil butanedionetransferase (EC 2.5.1.78, 2.5.1.9), encoded by PC1_1026. KEGG R04457.
- H(+) + CDP + flavin mononucleotide <=> riboflavin + CTP(3-) in the intracellular. CTP:riboflavin 5'-phosphotransferase (EC 2.7.1.161), encoded by PC1_3654. KEGG R08574.

Subsystem: Riboflavin metabolism